Lactobacillus salivarius strain CCuG2753OB (Tjmoutinho/Lactobacillus): Fatty Acid Degradation
Organism: Ligilactobacillus salivarius
3 reactions and 3 genes.
The model file names no subsystems; reactions are grouped by the subsystem or pathway that their identifiers have in BiGG, VMH, KEGG or MetaCyc, so a group may be only a fragment of its pathway.

1. (S)-3-Hydroxybutanoyl-CoA:NAD+ oxidoreductase (rxn01451_c), EC 1.1.1.211, 1.1.1.35
   NAD + (S)-3-Hydroxybutyryl-CoA ⇌ NADH + H+ + Acetoacetyl-CoA  (cytosol)
   Genes: 1624__SBML_DOTBSBML_DOT__peg_._839 or 1624__SBML_DOTBSBML_DOT__peg_._839

2. primary_alcohol:NAD+ oxidoreductase (rxn05871_c), EC 1.1.1.1, 1.1.1.71
   NAD + 1-Alcohol ⇌ NADH + H+ + RCHO  (cytosol)
   Genes: 1624__SBML_DOTBSBML_DOT__peg_._503 or 1624__SBML_DOTBSBML_DOT__peg_._698

3. Acetyl-CoA:acetyl-CoA C-acetyltransferase (rxn00178_c), EC 2.3.1.9
   2 Acetyl-CoA → CoA + Acetoacetyl-CoA  (cytosol)